Brevundimonas-naejangsanensis (paromita98/RECONSTRUCTION-OF-GENOME-SCALE-METABOLIC-MODEL): trehalose biosynthesis II
Organism: Brevundimonas naejangsanensis
6 reactions.

1. Trehalose-6-phosphate phosphohydrolase (rxn02004_c0), EC 3.1.3.12
   H2O + Trehalose 6-phosphate => Phosphate + TRHL  (cytosol)

2. 6-O-mycolyl-trehalose-6-phosphatase (rxn26560_c0), EC 3.1.3.12
   H2O + 6-O-mycolyl-trehalose-6-phosphate-c0 => Phosphate + alpha,alpha'-Trehalose 6-mycolate  (cytosol)

3. 6-O-cis-methoxy-mycolyl-trehalose-6-phosphatase (rxn26561_c0), EC 3.1.3.12
   H2O + 6-O-cis-methoxy-mycolyl-trehalose 6-phosphate => Phosphate + trehalose-cis-methoxy-mono-mycolate  (cytosol)

4. 6-O-trans-methoxy-mycolyl-trehalose-6-phosphatase (rxn26562_c0), EC 3.1.3.12
   H2O + 6-O-trans-methoxy-mycolyl-trehalose 6-phosphate => Phosphate + trehalose-trans-methoxy-mono-mycolate  (cytosol)

5. 6-O-cis-keto-mycolyl-trehalose-6-phosphatase (rxn26563_c0), EC 3.1.3.12
   H2O + 6-O-cis-keto-mycolyl-trehalose 6-phosphate => Phosphate + trehalose-cis-keto-mono-mycolate  (cytosol)

6. 6-O-trans-keto-mycolyl-trehalose-6-phosphatase (rxn26564_c0), EC 3.1.3.12
   H2O + 6-O-trans-keto-mycolyl-trehalose 6-phosphate => Phosphate + trehalose-trans-keto-mono-mycolate  (cytosol)